Model Exported from COBRA Toolbox (CarolinSchulte/bacteroid-metabolism): Lipid metabolism - saturated fatty acids
Organism: an organism or community that the file does not name
5 reactions and 15 genes.

1. Acetyl-CoA:carbon-dioxide ligase (ADP-forming) (rxn00533), EC 6.4.1.2
   ATP + Acetyl-CoA + H2CO3 -> ADP + Phosphate + H+ + Malonyl-CoA  (cytosol_0)
   Genes: RL_RS10835 and RL_RS10840
   Note: Both proteins detected in bacteroid proteome; both genes essential for growth on minimal media according to Wheatley et al. 2017

2. malonyl-ACP:[acyl-carrier-protein] transferase (rxn05465), EC 2.3.1.39
   Malonyl-CoA + ACP <-> CoA + Malonyl-acyl-carrierprotein-  (cytosol_0)
   Genes: RL_RS08075 and RL_RS08085
   Note: FabD and AcpP detected in bacteroid proteome; insertions in both genes cause growth defects on minimal media according to Wheatley et al. 2017

3. saturated fatty acid synthesis (lumped reaction) (rxnSFA1)
   3 NADH + 4 NADPH + Acetyl-CoA + 11 H+ + 4 Malonyl-acyl-carrierprotein- -> 4 H2O + 3 NAD + 4 NADP + CoA + 4 CO2 + (2E)-Decenoyl-[acp] + 3 ACP  (cytosol_0)
   Genes: RL_RS08495 and RL_RS08080 and RL_RS14540 and RL_RS11550 and (RL_RS00635 or RL_RS05255) and RL_RS00630 and RL_RS14530 and RL_RS14535 and RL_RS08090 and ((RL_RS14540 and RL_RS11550) or RL_RS00625)
   Note: FabH, FabG1, FabI1, FabI2, FabB, FabF1, FabF2 and FabA detected in bacteroid proteome; fabZ gene 3-fold up-regulated; insertions in all genes cause growth defects on minimal media according to Wheatley et al. 2017

4. saturated fatty acid synthesis (lumped reaction) (rxnSFA2)
   4 NADH + 3 NADPH + 10 H+ + (2E)-Decenoyl-[acp] + 3 Malonyl-acyl-carrierprotein- -> 3 H2O + 4 NAD + 3 NADP + 3 CO2 + hexadecanoyl-acp + 3 ACP  (cytosol_0)
   Genes: RL_RS08495 and RL_RS08080 and RL_RS14540 and RL_RS11550 and (RL_RS00635 or RL_RS05255) and RL_RS00630 and RL_RS14530 and RL_RS14535 and RL_RS08090 and ((RL_RS14540 and RL_RS11550) or RL_RS00625)
   Note: FabH, FabG1, FabI1, FabI2, FabB, FabF1, FabF2 and FabA detected in bacteroid proteome; fabZ gene 3-fold up-regulated; insertions in all genes cause growth defects on minimal media according to Wheatley et al. 2017

5. saturated fatty acid synthesis (lumped reaction) (rxnSFA3)
   H2O + hexadecanoyl-acp -> H+ + Palmitate + ACP  (cytosol_0)

Genes: RL_RS10835, RL_RS10840, RL_RS08075, RL_RS08085, RL_RS08495, RL_RS08080, RL_RS14540, RL_RS11550, RL_RS00635, RL_RS05255, RL_RS00630, RL_RS14530, RL_RS14535, RL_RS08090, RL_RS00625